Model Exported from COBRA Toolbox (emilpaulitz/PCM): MetaCyc:Inorganic Nitrogen Assimilation
Organism: an organism or community that the file does not name
5 reactions and 4 genes.

- Adenosine 5-triphosphate + Glutamate + Ammonia + 1.55063 prot_G01309 → Adenosine 5-diphosphate + Orthophosphate + Glutamine + H+, proton in the chloroplast. Gln synthetase (EC 6.3.1.2), encoded by ATTul_0_5G35710.
- alpha-Ketoglutarate, 2-Oxoglutarate + Glutamine + 2 H+, proton + 2 Reduced ferredoxin + 0.30047 prot_G00565 → 2 Glutamate + 2 Oxidized ferredoxin in the chloroplast. L-glutamate:ferredoxin oxidoreductase (transaminating) (EC 1.4.7.1), encoded by ATTul_0_2G40030.
- alpha-Ketoglutarate, 2-Oxoglutarate + Glutamine + 2 H+, proton + 2 Reduced ferredoxin + 0.298901 prot_G01443 → 2 Glutamate + 2 Oxidized ferredoxin in the chloroplast. L-glutamate:ferredoxin oxidoreductase (transaminating) (EC 1.4.7.1), encoded by ATTul_0_5G12960.
- alpha-Ketoglutarate, 2-Oxoglutarate + Glutamine + 2 H+, proton + 2 Reduced ferredoxin + 0.40953 prot_G01286 → 2 Glutamate + 2 Oxidized ferredoxin in the chloroplast. L-glutamate:ferredoxin oxidoreductase (transaminating) (EC 1.4.7.1), encoded by ATTul_0_5G51990.
- Nicotinamide adenine dinucleotide - reduced + alpha-Ketoglutarate, 2-Oxoglutarate + Glutamine + H+, proton + 0.801508 prot_G01286 → 2 Glutamate + Nicotinamide adenine dinucleotide in the chloroplast. L-glutamate:NAD+ oxidoreductase (transaminating) (EC 1.4.1.14), encoded by ATTul_0_5G51990.